EMBL GEMs Ruthenibacterium lactatiformans 585 1: Exchange and demand reactions
Organism: Ruthenibacterium lactatiformans 585 1
126 reactions.

Boundary reactions, extracellular space, both ways: D-Glucose; H2O; H+; 2 Hydroxymethyl phenol; 2-Phosphoglycolate; L-Leucine; 4-Aminobenzoate; L-Alanine; Chloride; 5-Dehydro-D-gluconate; Dextrin; L-Arabinose; L Arabinitol; 4-Aminobutanoate; Acetaldehyde; Acetate; Phosphate; Riboflavin; Ammonium; Adenine; L-Malate; D-Alanyl-D-alanine; L-Cysteine; D-Alanine; L-Threonine; L-Arginine; Allantoin; Cys-Gly; Maltose; Amylose (n=300 repeat units, alpha-1,4-glc); Fe3+; Arbutin; L-Lysine; Ornithine; Potassium; Cellobiose; Methanol; Alpha Methyl D glucoside; Beta Methylglucoside; Benzoate; Calcium; Choline sulfate; Magnesium; Mn2+; Co2+; Zinc; Succinate; CO2; Coenzyme A; Cu2+; O2; L-Glutamate; Dihydroxyacetone; Deoxyribose; D-Galacturonate; Ethanolamine; Fe2+; Enterochelin; Fe-enterobactin; Folate; Fructoselysine; Fumarate; D-Galactose; Galactitol; D-Gluconate; D-Glucarate; Beta-1,3/1,4-glucan (Barley, n=6, Glc beta1->3,4 Glc); Beta-1,3/1,4-glucan (Barley, n=4, Glc beta1->3,4 Glc); Glycerol 3-phosphate; Glycine betaine; Glycogen (n=1500 repeat units) (glc alpha 1,4/6 glc); Guanine; Hydrogen sulfide; L-Histidine; 4-Hydroxyphenylacetate; Hydroquinone; Hypoxanthine; Taurine; Indole 3 acetaldehyde; L-Idonate; L-Isoleucine; Lactose; L-Lactate; Laminaribiose; Laminarin (n=30 repeat units, beta -1,3 glc); L-Lyxose; Maltoheptaose; Mannotetraose; Two linked disacharide pentapeptide murein units (uncrosslinked, middle of chain); Two disacharide linked murein units, pentapeptide crosslinked tetrapeptide (A2pm->D-ala) (middle of chain); Two disacharide linked murein units, pentapeptide corsslinked tripeptide (A2pm->A2pm) (middle of chain); Three linked disacharide pentapeptide murein units (uncrosslinked, middle of chain); Three disacharide linked murein units (pentapeptide crosslinked tetrapeptide (A2pm->D-ala) tetrapeptide corsslinked tetrapeptide (A2pm->D-ala)) (middle of chain); Two disacharide linked murein units, tetrapeptide corsslinked tetrapeptide (A2pm->D-ala) (middle of chain); Three disacharide linked murein units (tetrapeptide crosslinked tetrapeptide (A2pm->D-ala) & tetrapeptide corsslinked tetrapeptide (A2pm->D-ala)) (middle of chain); Two linked disacharide pentapeptide and tetrapeptide murein units (uncrosslinked, middle of chain); Two linked disacharide tetrapeptide murein units (uncrosslinked, middle of chain); Two linked disacharide tetrapeptide and tripeptide murein units (uncrosslinked, middle of chain); Two linked disacharide pentapeptide and tripeptide murein units (uncrosslinked, middle of chain); Melibiose; L-Methionine; Undecaprenyl-diphospho-N-acetylmuramoyl-(N-acetylglucosamine)-L-ala-D-glu-meso-2,6-diaminopimeloyl-D-ala-D-ala; Undecaprenyl diphosphate; Nicotinate; Nitrite; Undecaprenyl diphosphate galactose-rhamnose-mannose-abequose-acetyl; Putrescine; Sulfate; L-Valine; Raffinose; Spermidine; L-Rhamnose; Salmochelin-S4-Fe-III; Salmochelin-S4; Salicin; D-Sorbitol; Sulfur; Thiamin; Trehalose; Undecaprenyl phosphate; Uracil; Xylotriose; D-Xylose; Xylobiose.

Boundary reactions, cytosol, leaves the system: 5'-deoxyribose; (2R,4S)-2-methyl-2,3,3,4-tetrahydroxytetrahydrofuran.